Fatty acid biosynthesis in Escherichia coli (strain SE11)
Subsystem of Path2Models BMID000000141156, a genome-scale metabolic model of Escherichia coli (strain SE11). It holds 43 reactions and 15 genes.
The model assigns no subsystems; reactions are grouped by the KEGG pathway of their KEGG reaction, so a group may be only a fragment of its pathway. Arrows are two-way because the pipeline did not curate directions.

1. R07765, EC 1.3.1.93
   H(+) + NADH(2-) + (2E)-Octadecenoyl-[acp] ⇌ Octadecanoyl-[acyl-carrier protein] + NAD(+)  (intracellular)
   Genes: ECSE_1340

2. Hexadecanoyl-[acyl-carrier protein]:malonyl-CoA C-acyltransferase(decarboxylating, oxoacyl- and enoyl-reducing), EC 1.3.1.9, 2.3.1.86
   H(+) + NADH(2-) + trans-Hexadec-2-enoyl-[acp] ⇌ NAD(+) + palmitoyl-[acyl-carrier protein]  (intracellular)
   Genes: ECSE_1340

3. R07762, EC 2.3.1.179, 2.3.1.199, 2.3.1.41
   CO(2) + 3-Oxostearoyl-[acp] + holo-[acyl-carrier protein] ⇌ carboxyacetyl-[acyl-carrier protein] + palmitoyl-[acyl-carrier protein]  (intracellular)
   Genes: ECSE_1159 or ECSE_2632

4. Hexadecanoyl-[acyl-carrier protein:malonyl-CoA C-acyltransferase(decarboxylating, oxoacyl- and enoyl-reducing and thioester-hydrolysing), EC 1.3.1.10, 2.3.1.85
   H(+) + trans-Hexadec-2-enoyl-[acp] + NADPH ⇌ NADP(+) + palmitoyl-[acyl-carrier protein]  (intracellular)
   Genes: ECSE_1340

5. R07763, EC 1.1.1.100
   H(+) + 3-Oxostearoyl-[acp] + NADPH ⇌ 3-Hydroxyoctadecanoyl-[acp] + NADP(+)  (intracellular)
   Genes: ECSE_1157

6. R07764, EC 4.2.1.134
   H2O + (2E)-Octadecenoyl-[acp] ⇌ 3-Hydroxyoctadecanoyl-[acp]  (intracellular)
   Genes: ECSE_0179

7. (3R)-3-Hydroxypalmitoyl-[acyl-carrier-protein]:NADP+ oxidoreductase, EC 1.1.1.100, 2.3.1.85, 2.3.1.86
   H(+) + 3-oxopalmitoyl-[acyl-carrier protein] + NADPH ⇌ (3R)-3-Hydroxypalmitoyl-[acyl-carrier protein] + NADP(+)  (intracellular)
   Genes: ECSE_1157

8. (3R)-3-Hydroxypalmitoyl-[acyl-carrier-protein] hydro-lyase, EC 2.3.1.85, 2.3.1.86, 4.2.1.59, 4.2.1.61
   H2O + trans-Hexadec-2-enoyl-[acp] ⇌ (3R)-3-Hydroxypalmitoyl-[acyl-carrier protein]  (intracellular)
   Genes: ECSE_0179 or ECSE_1015

9. (3R)-3-Hydroxytetradecanoyl-[acyl-carrier-protein]:NADP+ oxidoreductase, EC 1.1.1.100, 2.3.1.85, 2.3.1.86
   H(+) + 3-Oxotetradecanoyl-[acp] + NADPH ⇌ (3R)-3-Hydroxytetradecanoyl-[acyl-carrier protein] + NADP(+)  (intracellular)
   Genes: ECSE_1157

10. (3R)-3-Hydroxypalmitoyl-[acyl-carrier-protein] hydro-lyase, EC 2.3.1.85, 2.3.1.86, 4.2.1.59, 4.2.1.61
   H2O + trans-Tetradec-2-enoyl-[acp] ⇌ (3R)-3-Hydroxytetradecanoyl-[acyl-carrier protein]  (intracellular)
   Genes: ECSE_0179 or ECSE_1015

11. (3R)-3-Hydroxydodecanoyl-[acyl-carrier-protein]:NADP+ oxidoreductase, EC 1.1.1.100, 2.3.1.85, 2.3.1.86
   H(+) + 3-Oxododecanoyl-[acp] + NADPH ⇌ (R)-3-Hydroxydodecanoyl-[acp] + NADP(+)  (intracellular)
   Genes: ECSE_1157

12. (3R)-3-Hydroxybutanoyl-[acyl-carrier-protein] hydro-lyase, EC 2.3.1.85, 2.3.1.86, 4.2.1.58, 4.2.1.59, 4.2.1.60, 4.2.1.61
   H2O + trans-Dodec-2-enoyl-[acp] ⇌ (R)-3-Hydroxydodecanoyl-[acp]  (intracellular)
   Genes: ECSE_0179 or ECSE_1015

13. (3R)-3-Hydroxydecanoyl-[acyl-carrier-protein]:NADP+ oxidoreductase, EC 1.1.1.100, 2.3.1.85, 2.3.1.86
   H(+) + 3-Oxodecanoyl-[acp] + NADPH ⇌ (3R)-3-Hydroxydecanoyl-[acyl-carrier protein] + NADP(+)  (intracellular)
   Genes: ECSE_1157

14. (3R)-3-Hydroxybutanoyl-[acyl-carrier-protein] hydro-lyase, EC 2.3.1.85, 2.3.1.86, 4.2.1.58, 4.2.1.59, 4.2.1.60, 4.2.1.61
   H2O + trans-Dec-2-enoyl-[acp] ⇌ (3R)-3-Hydroxydecanoyl-[acyl-carrier protein]  (intracellular)
   Genes: ECSE_0179 or ECSE_1015

15. (3R)-3-Hydroxyoctanoyl-[acyl-carrier-protein]:NADP+ oxidoreductase, EC 1.1.1.100, 2.3.1.85, 2.3.1.86
   H(+) + 3-Oxooctanoyl-[acp] + NADPH ⇌ (3R)-3-Hydroxyoctanoyl-[acyl-carrier protein] + NADP(+)  (intracellular)
   Genes: ECSE_1157

16. (3R)-3-Hydroxybutanoyl-[acyl-carrier-protein] hydro-lyase, EC 2.3.1.85, 2.3.1.86, 4.2.1.58, 4.2.1.59, 4.2.1.61
   H2O + trans-Oct-2-enoyl-[acp] ⇌ (3R)-3-Hydroxyoctanoyl-[acyl-carrier protein]  (intracellular)
   Genes: ECSE_0179 or ECSE_1015

17. (3R)-3-Hydroxyhexanoyl-[acyl-carrier-protein]:NADP+ oxidoreductase, EC 1.1.1.100, 2.3.1.85, 2.3.1.86
   H(+) + 3-Oxohexanoyl-[acp] + NADPH ⇌ (R)-3-Hydroxyhexanoyl-[acp] + NADP(+)  (intracellular)
   Genes: ECSE_1157

18. (3R)-3-Hydroxybutanoyl-[acyl-carrier-protein] hydro-lyase, EC 2.3.1.85, 2.3.1.86, 4.2.1.58, 4.2.1.59
   H2O + trans-Hex-2-enoyl-[acp] ⇌ (R)-3-Hydroxyhexanoyl-[acp]  (intracellular)
   Genes: ECSE_0179 or ECSE_1015

19. (3R)-3-Hydroxybutanoyl-[acyl-carrier protein]:NADP+ oxidoreductase, EC 1.1.1.100, 2.3.1.85, 2.3.1.86
   H(+) + acetoacetyl-[acyl-carrier protein] + NADPH ⇌ NADP(+) + (3R)-3-Hydroxybutanoyl-[acyl-carrier protein]  (intracellular)
   Genes: ECSE_1157

20. (3R)-3-Hydroxybutanoyl-[acyl-carrier-protein] hydro-lyase, EC 4.2.1.58, 4.2.1.59
   H2O + But-2-enoyl-[acyl-carrier protein] ⇌ (3R)-3-Hydroxybutanoyl-[acyl-carrier protein]  (intracellular)
   Genes: ECSE_0179 or ECSE_1015

21. Tetradecanoyl-[acyl-carrier protein]:malonyl-CoA C-acyltransferase(decarboxylating, oxoacyl- and enoyl-reducing and thioester-hydrolysing), EC 1.3.1.10, 2.3.1.85
   H(+) + trans-Tetradec-2-enoyl-[acp] + NADPH ⇌ NADP(+) + myristoyl-[acyl-carrier protein]  (intracellular)
   Genes: ECSE_1340

22. Tetradecanoyl-[acyl-carrier protein]:malonyl-[acyl-carrier-protein] C-acyltransferase (decarboxylating), EC 2.3.1.179, 2.3.1.180, 2.3.1.41, 2.3.1.85, 2.3.1.86
   CO(2) + 3-oxopalmitoyl-[acyl-carrier protein] + holo-[acyl-carrier protein] ⇌ carboxyacetyl-[acyl-carrier protein] + myristoyl-[acyl-carrier protein]  (intracellular)
   Genes: ECSE_1159 or ECSE_2632

23. Acyl-[acyl-carrier-protein]:malonyl-[acyl-carrier-protein] C-acyltransferase (decarboxylating), EC 2.3.1.179, 2.3.1.180, 2.3.1.41, 2.3.1.85, 2.3.1.86
   acetyl-[acyl-carrier protein] + carboxyacetyl-[acyl-carrier protein] ⇌ acetoacetyl-[acyl-carrier protein] + CO(2) + holo-[acyl-carrier protein]  (intracellular)
   Genes: ECSE_1155 or ECSE_2632 or ECSE_1159

24. acetyl-CoA:[acyl-carrier-protein] S-acetyltransferase, EC 2.3.1.179, 2.3.1.180, 2.3.1.38, 2.3.1.41, 2.3.1.85, 2.3.1.86
   CoA + acetyl-[acyl-carrier protein] ⇌ acetyl-CoA(4-) + holo-[acyl-carrier protein]  (intracellular)
   Genes: ECSE_1155

25. dodecanoyl-[acyl-carrier-protein]:malonyl-[acyl-carrier-protein] C-acyltransferase (decarboxylating), EC 2.3.1.179, 2.3.1.180, 2.3.1.41, 2.3.1.85, 2.3.1.86
   CO(2) + 3-Oxotetradecanoyl-[acp] + holo-[acyl-carrier protein] ⇌ carboxyacetyl-[acyl-carrier protein] + a dodecanoyl-[acp]  (intracellular)
   Genes: ECSE_1159 or ECSE_2632

26. Dodecanoyl-[acyl-carrier protein]:malonyl-CoA C-acyltransferase(decarboxylating, oxoacyl- and enoyl-reducing), EC 1.3.1.9, 2.3.1.86
   H(+) + NADH(2-) + trans-Dodec-2-enoyl-[acp] ⇌ a dodecanoyl-[acp] + NAD(+)  (intracellular)
   Genes: ECSE_1340

27. Dodecanoyl-[acyl-carrier protein]: malonyl-CoA C-acyltransferase(decarboxylating, oxoacyl- and enoyl-reducing and thioester-hydrolysing), EC 1.3.1.10, 2.3.1.85
   H(+) + trans-Dodec-2-enoyl-[acp] + NADPH ⇌ NADP(+) + a dodecanoyl-[acp]  (intracellular)
   Genes: ECSE_1340

28. Decanoyl-[acyl-carrier protein]:malonyl-CoA C-acyltransferase(decarboxylating, oxoacyl- and enoyl-reducing and thioester-hydrolysing), EC 1.3.1.10, 2.3.1.85
   H(+) + trans-Dec-2-enoyl-[acp] + NADPH ⇌ decanoyl-[acyl-carrier protein] + NADP(+)  (intracellular)
   Genes: ECSE_1340

29. Decanoyl-[acyl-carrier protein]:malonyl-[acyl-carrier-protein] C-acyltransferase (decarboxylating), EC 2.3.1.179, 2.3.1.180, 2.3.1.41, 2.3.1.85, 2.3.1.86
   CO(2) + 3-Oxododecanoyl-[acp] + holo-[acyl-carrier protein] ⇌ decanoyl-[acyl-carrier protein] + carboxyacetyl-[acyl-carrier protein]  (intracellular)
   Genes: ECSE_1159 or ECSE_2632

30. Decanoyl-[acyl-carrier protein]:malonyl-CoA C-acyltransferase(decarboxylating, oxoacyl- and enoyl-reducing), EC 1.3.1.9, 2.3.1.86
   H(+) + NADH(2-) + trans-Dec-2-enoyl-[acp] ⇌ decanoyl-[acyl-carrier protein] + NAD(+)  (intracellular)
   Genes: ECSE_1340

31. Tetradecanoyl-[acyl-carrier protein]:malonyl-CoA C-acyltransferase(decarboxylating, oxoacyl- and enoyl-reducing), EC 1.3.1.9, 2.3.1.86
   H(+) + NADH(2-) + trans-Tetradec-2-enoyl-[acp] ⇌ myristoyl-[acyl-carrier protein] + NAD(+)  (intracellular)
   Genes: ECSE_1340

32. Octanoyl-[acyl-carrier protein]:malonyl-CoA C-acyltransferase(decarboxylating, oxoacyl- and enoyl-reducing), EC 1.3.1.9, 2.3.1.86
   H(+) + NADH(2-) + trans-Oct-2-enoyl-[acp] ⇌ NAD(+) + octanoyl-[acyl-carrier protein]  (intracellular)
   Genes: ECSE_1340

33. Hexanoyl-[acyl-carrier protein]:malonyl-CoA C-acyltransferase(decarboxylating, oxoacyl- and enoyl-reducing), EC 1.3.1.9, 2.3.1.86
   H(+) + NADH(2-) + trans-Hex-2-enoyl-[acp] ⇌ Hexanoyl-[acp] + NAD(+)  (intracellular)
   Genes: ECSE_1340

34. hexanoyl-[acyl-carrier protein]:malonyl-[acyl-carrier-protein] C-acyltransferase (decarboxylating), EC 2.3.1.179, 2.3.1.180, 2.3.1.41, 2.3.1.85, 2.3.1.86
   CO(2) + 3-Oxooctanoyl-[acp] + holo-[acyl-carrier protein] ⇌ carboxyacetyl-[acyl-carrier protein] + Hexanoyl-[acp]  (intracellular)
   Genes: ECSE_1159 or ECSE_2632

35. Hexanoyl-[acyl-carrier protein]:oxoacyl- and enoyl-reducing and thioester-hydrolysing), EC 1.3.1.10, 2.3.1.85
   H(+) + trans-Hex-2-enoyl-[acp] + NADPH ⇌ Hexanoyl-[acp] + NADP(+)  (intracellular)
   Genes: ECSE_1340

36. Octanoyl-[acyl-carrier protein]:malonyl-CoA C-acyltransferase(decarboxylating, oxoacyl- and enoyl-reducing and thioester-hydrolysing), EC 1.3.1.10, 2.3.1.85
   H(+) + trans-Oct-2-enoyl-[acp] + NADPH ⇌ NADP(+) + octanoyl-[acyl-carrier protein]  (intracellular)
   Genes: ECSE_1340

37. Butyryl-[acyl-carrier protein]:malonyl-CoA C-acyltransferase(decarboxylating, oxoacyl- and enoyl-reducing and thioester-hydrolysing), EC 1.3.1.10
   H(+) + But-2-enoyl-[acyl-carrier protein] + NADPH ⇌ Butyryl-[acp] + NADP(+)  (intracellular)
   Genes: ECSE_1340

38. butyryl-[acyl-carrier protein]:malonyl-[acyl-carrier-protein] C-acyltransferase (decarboxylating), EC 2.3.1.179, 2.3.1.180, 2.3.1.41, 2.3.1.85, 2.3.1.86
   CO(2) + 3-Oxohexanoyl-[acp] + holo-[acyl-carrier protein] ⇌ carboxyacetyl-[acyl-carrier protein] + Butyryl-[acp]  (intracellular)
   Genes: ECSE_1159 or ECSE_2632

39. Butyryl-[acyl-carrier protein]:malonyl-CoA C-acyltransferase(decarboxylating, oxoacyl- and enoyl-reducing), EC 1.3.1.9, 2.3.1.86
   H(+) + NADH(2-) + But-2-enoyl-[acyl-carrier protein] ⇌ Butyryl-[acp] + NAD(+)  (intracellular)
   Genes: ECSE_1340

40. Octanoyl-[acyl-carrier protein]:malonyl-[acyl-carrier-protein] C-acyltransferase (decarboxylating), EC 2.3.1.179, 2.3.1.180, 2.3.1.41, 2.3.1.85, 2.3.1.86
   CO(2) + 3-Oxodecanoyl-[acp] + holo-[acyl-carrier protein] ⇌ carboxyacetyl-[acyl-carrier protein] + octanoyl-[acyl-carrier protein]  (intracellular)
   Genes: ECSE_1159 or ECSE_2632

41. Malonyl-CoA:[acyl-carrier-protein] S-malonyltransferase, EC 2.3.1.0, 2.3.1.39, 2.3.1.85, 2.3.1.86
   CoA + carboxyacetyl-[acyl-carrier protein] ⇌ malonyl-CoA(5-) + holo-[acyl-carrier protein]  (intracellular)
   Genes: ECSE_1156

42. Acetyl-CoA:carbon-dioxide ligase (ADP-forming), EC 6.4.1.2
   H(+) + malonyl-CoA(5-) + ADP + phosphate ⇌ acetyl-CoA(4-) + ATP + bicarbonate  (intracellular)
   Genes: ECSE_0184 or ECSE_2625 or ECSE_3536 or ECSE_3537

43. Palmitate:CoA ligase (AMP-forming), EC 6.2.1.12, 6.2.1.3
   diphosphate(3-) + AMP + palmitoyl-CoA ⇌ palmitate + CoA + ATP  (intracellular)
   Genes: ECSE_1979 or MetaCyc_GHUU_2009_MONOMER or MetaCyc_GHUU_3317_MONOMER

Genes: ECSE_1340, ECSE_0179, ECSE_1159, ECSE_2632, ECSE_1157, ECSE_1155, ECSE_1015, ECSE_1156, ECSE_1979, MetaCyc_GHUU_2009_MONOMER, MetaCyc_GHUU_3317_MONOMER, ECSE_0184, ECSE_2625, ECSE_3536, ECSE_3537